Pterin biosynthesis in Ralstonia pseudosolanacearum GMI1000
Subsystem of Ralstonia_solanacearum_GMI1000_SEED_model (yw595/SEED), a genome-scale metabolic model of Ralstonia pseudosolanacearum GMI1000. It holds 6 reactions and 4 genes.

- H2O + GTP => Formamidopyrimidine nucleoside triphosphate in the cytosol. GTP 7,8-8,9-dihydrolase (EC 3.5.4.16), encoded by (peg.1387) or (peg.2220).
- H2O + Formamidopyrimidine nucleoside triphosphate <=> Formate + H+ + 2,5-Diaminopyrimidine nucleoside triphosphate in the cytosol. Formamidopyrimidine nucleoside triphosphate 7,8-8,9-dihydrolase (EC 3.5.4.16), encoded by (peg.1387) or (peg.2220).
- 2,5-Diaminopyrimidine nucleoside triphosphate <=> 2,5-Diamino-6-(5'-triphosphoryl-3',4'-trihydroxy-2'-oxopentyl)- amino-4-oxopyrimidine in the cytosol. GTP 7,8-8,9-dihydrolase (EC 3.5.4.16), encoded by (peg.1387) or (peg.2220).
- 2,5-Diamino-6-(5'-triphosphoryl-3',4'-trihydroxy-2'-oxopentyl)- amino-4-oxopyrimidine => H2O + 7,8-Dihydroneopterin 3'-triphosphate in the cytosol. 2-Amino-4-hydroxy-6-(erythro-1,2,3-trihydroxypropyl) (EC 3.5.4.16), encoded by (peg.1387) or (peg.2220).
- O2 + L-Phenylalanine + Tetrahydrobiopterin => L-Tyrosine + 4a-Hydroxytetrahydrobiopterin in the cytosol. L-phenylalanine,tetrahydrobiopterin:oxygen (EC 1.14.16.1), encoded by peg.3353.
- 4a-Hydroxytetrahydrobiopterin <=> H2O + Dihydrobiopterin in the cytosol. 4a-hydroxytetrahydrobiopterin hydro-lyase (EC 4.2.1.96), encoded by peg.3354.